One subsystem of Edwardsiella_ictaluri_Metacyc (JunGeng/Microbiota-D3), a genome-scale metabolic model of Edwardsiella ictaluri: 4 reactions and 18 genes.

reaction | equation | compartment | EC | gene rule | PMID
NADP phosphatase;NADP+ phosphatase | NADP+ + H2O -> NAD+ + phosphate | system | 3.1.3.2, 3.1.3.1 | phoA [WP_015872486.1] or DB741_RS17670 [WP_015872983.1] | 11395461, 10760156
NADH:ubiquinone oxidoreductase (H+-transporting);NADH dehydrogenase;NADH-ubiquinone oxidoreductase;proton-translocating NADH-quinone oxidoreductase | NADH + H+ + UQ <-> NAD+ + UQH2 | system | 7.1.1.2 | nuoI [WP_005288223.1] or nuoK [WP_012849206.1] or DB741_RS12260 [WP_012849213.1] or nuoN [WP_015871942.1] or nuoM [WP_015871943.1] or WP_015871944.1 or nuoJ [WP_015871945.1] or nuoH [WP_015871946.1] or nuoG [WP_015871947.1] or nuoF [WP_015871948.1] or nuoE [WP_015871949.1] or nuoC [WP_015871950.1] or DB741_RS12265 [WP_015871951.1] or DB741_RS16365 [WP_015872748.1] | -
NAD(P) transhydrogenase;pyridine nucleotide transhydrogenase | NAD+ + NADPH -> NADH + NADP+ | system | 1.6.1.2, 1.6.1.3, 1.6.1.1 | WP_015872990.1 | -
NAD kinase;NAD(+) kinase | ATP + NAD+ -> ADP + NADP+ + H+ | system | 2.7.1.23 | nadK [WP_015872303.1] | -

Subsystem: NAD/NADH phosphorylation and dephosphorylation